370_genome (pavan-kumar-s/community_modelling): N-acetylneuraminate and N-acetylmannosamine degradation II
Organism: an organism or community that the file does not name
3 reactions and 1 gene.

1. N-acetyl-D-glucosamine 2-epimerase, EC 5.1.3.8
   N-Acetyl-D-glucosamine ⇌ N-Acetyl-D-mannosamine  (cytosol)
   Genes: NODE_1_242005_243150

2. N-acetyl-D-glucosamine 2-epimerase, EC 5.1.3.8
   N-Acetyl-beta-D-glucosamine ⇌ N-Acetyl-D-mannosamine  (cytosol)
   Genes: NODE_1_242005_243150

3. N-Acyl-D-glucosamine 2-epimerase, EC 5.1.3.8
   N-Acyl-D-glucosamine ⇌ N-Acyl-D-mannosamine  (cytosol)
   Genes: NODE_1_242005_243150